Propanoate metabolism in Escherichia coli KTE113
Subsystem of AGORA2 Escherichia coli KTE113, a genome-scale metabolic model of Escherichia coli KTE113, version 2.01. It holds 17 reactions and 38 genes.

- (S)-propane-1,2-diol -> H2O + Propanal in the cytosol. S Propane 1 2 diol dehydratase (EC 4.2.1.28), encoded by (WIE_RS11880 or WP_001256911.1) or (WP_001090586.1 or WIE_RS11870) or (WIE_RS11875 or WP_000405041.1). MetaNetX MNXR7633.
- 2-Hydroxybutyrate + NAD+ <-> 2-Oxobutanoate + H+ + NADH in the cytosol. 2-Hydroxybutyrate:NAD+ Oxidoreductase (EC 1.1.1.27), encoded by WIE_RS03780. Rhea 36374; KEGG R01000; MetaNetX MNXR94796.
- 2-Oxobutanoate + CoA -> Formate + Propanoyl-CoA in the cytosol. 2-Oxobutanoate formate lyase (EC 2.3.1.54), encoded by (WIE_RS01980 or WIE_RS17605 or WIE_RS06270) or WIE_RS06270. MetaNetX MNXR3938.
- H2O + Oxaloacetate + Propanoyl-CoA -> 2-methylcitrate(3-) + CoA + H+ in the cytosol. 2-Methylcitrate Synthase (EC 2.3.3.5), encoded by (WIE_RS20330 or WP_001285889.1) or (WIE_RS01680 or WP_024192142.1 or WIE_RS01685). Rhea 23783; KEGG R00931; MetaNetX MNXR101417.
- 2-methylcitrate(3-) -> (Z)-but-2-ene-1,2,3-tricarboxylate + H2O in the cytosol. 2-methylcitrate dehydratase (EC 4.2.1.79), encoded by WP_001275854.1 or WIE_RS20325. MetaNetX MNXR33677.
- (Z)-but-2-ene-1,2,3-tricarboxylate + H2O -> (2S,3R)-3-hydroxybutane-1,2,3-tricarboxylate in the cytosol. 2-methylisocitrate dehydratase (EC 4.2.1.99), no gene assigned.
- (2S,3R)-3-hydroxybutane-1,2,3-tricarboxylate <-> Pyruvate + Succinate in the cytosol. methylisocitrate lyase (EC 4.1.3.30), encoded by WIE_RS20335 or WP_000052185.1. MetaNetX MNXR3442.
- Malonyl-CoA + Pyruvate <-> Acetyl-CoA + Oxaloacetate in the cytosol. Malonyl CoA pyruvate carboxytransferase, encoded by WIE_RS22745 or WP_000013038.1. MetaNetX MNXR14578.
- (S)-methylmalonyl-CoA(5-) + Pyruvate <-> Oxaloacetate + Propanoyl-CoA in the cytosol. S 2 Methyl 3 oxopropanoyl CoA pyruvate carboxyltransferase, encoded by WP_000013038.1 or WIE_RS22745. MetaNetX MNXR84576.
- choloyl-CoA(4-) + Propanoyl-CoA <-> 3alpha,7alpha,12alpha-trihydroxy-24-oxo-5beta-cholestan-26-oyl-CoA(4-) + CoA in the cytosol. Propanoyl-CoA:acetyl-CoA C-acyltransferase, encoded by WIE_RS20160 or WP_024192123.1.
- phosphate + Propanoyl-CoA -> CoA + Propanoyl phosphate in the cytosol. Phosphate acetyltransferase (EC 2.3.1.8), encoded by WIE_RS10405 or WP_000086709.1. MetaNetX MNXR4501.
- ADP + Propanoyl phosphate <-> ATP + Propionate in the cytosol. Propionate kinase (EC 2.7.2.1), encoded by (WIE_RS10410 or WIE_RS06265 or WP_000095707.1) or WIE_RS06265 or WIE_RS06265. MetaNetX MNXR4375.
- ATP + CoA + Propionate -> ADP + phosphate + Propanoyl-CoA in the cytosol. Acetate Coenzyme A Ligase (ADP-Forming) (EC 6.2.1.13), encoded by (WIE_RS20320 or WP_000010242.1) and (WIE_RS01325 or WP_000078222.1). MetaNetX MNXR95221.
- ATP + CoA + Propionate -> AMP + Propanoyl-CoA + Diphosphate in the cytosol. Acetyl Coenzyme A Synthase (Propionate) (EC 6.2.1.17), encoded by WIE_RS20320 or WP_000010242.1. MetaNetX MNXR95222.
- 3-hydroxypropionate + NAD+ <-> H+ + 3-oxopropanoate + NADH in the cytosol. 3-Hydroxypropionate Dehydrogenase (EC 1.1.1.59), encoded by WIE_RS14315. MetaNetX MNXR161.
- CoA + 3-oxopropanoate + NADP+ <-> H+ + Malonyl-CoA + NADPH in the cytosol. 3-Oxopropanoate:NADP+ oxidoreductase (decarboxylating, CoA-acetylating), encoded by WP_001289178.1 or WP_000799949.1 or WIE_RS04680. MetaNetX MNXR8994.
- Acetoacetate + ATP + CoA -> Acetoacetyl-CoA + AMP + Diphosphate in the cytosol. Acetoacetyl Coenzyme A:Acetate Coa-Transferase (EC 6.2.1.16), encoded by (WP_001295492.1 or WIE_RS13210) and unknown gene. Rhea 16120; KEGG R01357; MetaNetX MNXR95136.

Genes: WIE_RS11880, WP_001256911.1, WP_001090586.1, WIE_RS11870, WIE_RS11875, WP_000405041.1, WIE_RS03780, WIE_RS14315, WP_001295492.1, WIE_RS13210, WIE_RS20320, WP_000010242.1, WIE_RS01325, WP_000078222.1, WIE_RS22745, WP_000013038.1, WP_001275854.1, WIE_RS20325, WIE_RS20335, WP_000052185.1, WIE_RS20330, WP_001285889.1, WIE_RS01680, WP_024192142.1, WIE_RS01685, WP_001289178.1, WP_000799949.1, WIE_RS04680, WIE_RS01980, WIE_RS17605, WIE_RS06270, WIE_RS10410, WIE_RS06265, WP_000095707.1, WIE_RS20160, WP_024192123.1, WIE_RS10405, WP_000086709.1